Pathway: Biosynthesis of cofactors - Serratia sp. SCBI (part 1 of 2)
KEGG pathway sers01240
Organism: Serratia sp. SCBI (Prokaryotes > Bacteria > Enterobacteria > Serratia)
Derived from the reference map by orthology, which does not show that the pathway is active here.
Only part of this genome's gene assignments is listed here.
Class: Pathway map

Riboflavin biosynthesis, plants and bacteria, GTP => riboflavin/FMN/FAD (module M00125, complete in this genome):
1) GTP => 2,5-Diamino-6-(5-phospho-D-ribosylamino)pyrimidin-4(3H)-one. GTP + 4 H2O <=> Formate + 2,5-Diamino-6-(5-phospho-D-ribosylamino)pyrimidin-4(3H)-one + 2 Orthophosphate (R00425, EC 3.5.4.25). Catalysed by GTP cyclohydrolase II: ribA (SERRSCBI_12495).
2) 2,5-Diamino-6-(5-phospho-D-ribosylamino)pyrimidin-4(3H)-one => 5-Amino-6-(5'-phosphoribosylamino)uracil. 2,5-Diamino-6-(5-phospho-D-ribosylamino)pyrimidin-4(3H)-one + H2O <=> 5-Amino-6-(5'-phosphoribosylamino)uracil + Ammonia (R03459, EC 3.5.4.26). Catalysed by diaminohydroxyphosphoribosylaminopyrimidine deaminase / 5-amino-6-(5-phosphoribosylamino)uracil reductase: ribD (SERRSCBI_04685).
3) 5-Amino-6-(5'-phosphoribosylamino)uracil => 5-Amino-6-(5'-phospho-D-ribitylamino)uracil. 5-Amino-6-(5'-phospho-D-ribitylamino)uracil + NADP+ <=> 5-Amino-6-(5'-phosphoribosylamino)uracil + NADPH + H+ (R03458, EC 1.1.1.193). Catalysed by diaminohydroxyphosphoribosylaminopyrimidine deaminase / 5-amino-6-(5-phosphoribosylamino)uracil reductase: ribD.
4) 5-Amino-6-(5'-phospho-D-ribitylamino)uracil => 5-Amino-6-(1-D-ribitylamino)uracil. 5-Amino-6-(5'-phospho-D-ribitylamino)uracil + H2O <=> 5-Amino-6-(1-D-ribitylamino)uracil + Orthophosphate (R07280, EC 3.1.3.104). Catalysed by FMN hydrolase / 5-amino-6-(5-phospho-D-ribitylamino)uracil phosphatase: SERRSCBI_00820.
5) New starting compound: D-Ribulose 5-phosphate => L-3,4-Dihydroxybutan-2-one 4-phosphate. D-Ribulose 5-phosphate <=> L-3,4-Dihydroxybutan-2-one 4-phosphate + Formate (R07281, EC 4.1.99.12). Catalysed by 3,4-dihydroxy 2-butanone 4-phosphate synthase: ribB (SERRSCBI_20470).
6) 5-Amino-6-(1-D-ribitylamino)uracil + L-3,4-Dihydroxybutan-2-one 4-phosphate => 6,7-Dimethyl-8-(D-ribityl)lumazine. 5-Amino-6-(1-D-ribitylamino)uracil + L-3,4-Dihydroxybutan-2-one 4-phosphate <=> 6,7-Dimethyl-8-(D-ribityl)lumazine + 2 H2O + Orthophosphate (R04457, EC 2.5.1.78). Catalysed by 6,7-dimethyl-8-ribityllumazine synthase: ribH (SERRSCBI_04690).
7) 6,7-Dimethyl-8-(D-ribityl)lumazine => Riboflavin. 2 6,7-Dimethyl-8-(D-ribityl)lumazine <=> Riboflavin + 5-Amino-6-(1-D-ribitylamino)uracil (R00066, EC 2.5.1.9). Catalysed by riboflavin synthase: SERRSCBI_10415.
8) Riboflavin => FMN. ATP + Riboflavin <=> ADP + FMN (R00549, EC 2.7.1.26). Catalysed by riboflavin kinase / FMN adenylyltransferase: SERRSCBI_03135.
9) FMN => FAD. ATP + FMN <=> Diphosphate + FAD (R00161, EC 2.7.7.2). Catalysed by riboflavin kinase / FMN adenylyltransferase: SERRSCBI_03135.

Ubiquinone biosynthesis, prokaryotes, chorismate (+ polyprenyl-PP) => ubiquinol (module M00117, complete in this genome):
1) Chorismate <=> 4-Hydroxybenzoate. 4-Hydroxybenzoate + Pyruvate <=> Chorismate (R01302, EC 4.1.3.40). Catalysed by chorismate lyase: ubiC (SERRSCBI_21405).
2) 4-Hydroxybenzoate + all-trans-Polyprenyl diphosphate => 4-Hydroxy-3-polyprenylbenzoate. all-trans-Polyprenyl diphosphate + 4-Hydroxybenzoate <=> 4-Hydroxy-3-polyprenylbenzoate + Diphosphate (R05000, EC 2.5.1.39). Catalysed by 4-hydroxybenzoate polyprenyltransferase: ubiA (SERRSCBI_21400).
3) 4-Hydroxy-3-polyprenylbenzoate => 2-Polyprenylphenol. 2-Polyprenylphenol + CO2 <=> 4-Hydroxy-3-polyprenylbenzoate (R04985, EC 4.1.1.98). Catalysed by 4-hydroxy-3-polyprenylbenzoate decarboxylase: SERRSCBI_01155; flavin prenyltransferase: SERRSCBI_16705.
4) 2-Polyprenylphenol => 2-Polyprenyl-6-hydroxyphenol. 2-Polyprenylphenol + NADPH + H+ + Oxygen <=> 2-Polyprenyl-6-hydroxyphenol + NADP+ + H2O (R08768, EC 1.14.13.240). Catalysed by 2-polyprenylphenol 6-hydroxylase: SERRSCBI_19590.
5) 2-Polyprenyl-6-hydroxyphenol => 2-Polyprenyl-6-methoxyphenol. 2-Polyprenyl-6-hydroxyphenol + S-Adenosyl-L-methionine <=> 2-Polyprenyl-6-methoxyphenol + S-Adenosyl-L-homocysteine (R08769, EC 2.1.1.222). Catalysed by 2-polyprenyl-6-hydroxyphenyl methylase / 3-demethylubiquinone-9 3-methyltransferase: SERRSCBI_16380.
6) 2-Polyprenyl-6-methoxyphenol => 2-Methoxy-6-all-trans-polyprenyl-1,4-benzoquinol. 2-Polyprenyl-6-methoxyphenol + Oxygen <=> 2-Methoxy-6-all-trans-polyprenyl-1,4-benzoquinol + H2O (R12658, EC 1.14.13.-). Catalysed by 2-octaprenyl-6-methoxyphenol hydroxylase: SERRSCBI_19595.
7) 2-Methoxy-6-all-trans-polyprenyl-1,4-benzoquinol => 5-Methoxy-2-methyl-3-(all-trans-polyprenyl)benzene-1,4-diol. S-Adenosyl-L-methionine + 2-Methoxy-6-all-trans-polyprenyl-1,4-benzoquinol <=> S-Adenosyl-L-homocysteine + 5-Methoxy-2-methyl-3-(all-trans-polyprenyl)benzene-1,4-diol (R09737, EC 2.1.1.201). Catalysed by demethylmenaquinone methyltransferase / 2-methoxy-6-polyprenyl-1,4-benzoquinol methylase: ubiE (SERRSCBI_01105).
8) 5-Methoxy-2-methyl-3-(all-trans-polyprenyl)benzene-1,4-diol => 3-Demethylubiquinol. 5-Methoxy-2-methyl-3-(all-trans-polyprenyl)benzene-1,4-diol + Reduced acceptor + Oxygen <=> 3-Demethylubiquinol + Acceptor + H2O (R12067, EC 1.14.99.60). Catalysed by 3-demethoxyubiquinol 3-hydroxylase: ubiF (SERRSCBI_05610).
9) 3-Demethylubiquinol => Ubiquinol. S-Adenosyl-L-methionine + 3-Demethylubiquinol <=> S-Adenosyl-L-homocysteine + Ubiquinol (R12657, EC 2.1.1.64). Catalysed by 2-polyprenyl-6-hydroxyphenyl methylase / 3-demethylubiquinone-9 3-methyltransferase: SERRSCBI_16380.

Tetrahydrofolate biosynthesis, GTP => THF (module M00126, complete in this genome):
1) GTP => Formamidopyrimidine nucleoside triphosphate. GTP + H2O <=> Formamidopyrimidine nucleoside triphosphate (R00428, EC 3.5.4.16). Catalysed by GTP cyclohydrolase IA: folE (SERRSCBI_07295); GTP cyclohydrolase IB: SERRSCBI_12350.
2) Formamidopyrimidine nucleoside triphosphate => 2,5-Diaminopyrimidine nucleoside triphosphate. Formamidopyrimidine nucleoside triphosphate + H2O <=> 2,5-Diaminopyrimidine nucleoside triphosphate + Formate (R05046, EC 3.5.4.16). Catalysed by GTP cyclohydrolase IA: folE; GTP cyclohydrolase IB: SERRSCBI_12350.
3) 2,5-Diaminopyrimidine nucleoside triphosphate <=> 2,5-Diamino-6-(5'-triphosphoryl-3',4'-trihydroxy-2'-oxopentyl)-amino-4-oxopyrimidine (R05048, EC 3.5.4.16). Catalysed by GTP cyclohydrolase IA: folE; GTP cyclohydrolase IB: SERRSCBI_12350.
4) 2,5-Diamino-6-(5'-triphosphoryl-3',4'-trihydroxy-2'-oxopentyl)-amino-4-oxopyrimidine => 7,8-Dihydroneopterin 3'-triphosphate. 7,8-Dihydroneopterin 3'-triphosphate + H2O <=> 2,5-Diamino-6-(5'-triphosphoryl-3',4'-trihydroxy-2'-oxopentyl)-amino-4-oxopyrimidine (R04639, EC 3.5.4.16). Catalysed by GTP cyclohydrolase IA: folE; GTP cyclohydrolase IB: SERRSCBI_12350.
5) 7,8-Dihydroneopterin 3'-triphosphate => Dihydroneopterin phosphate. 7,8-Dihydroneopterin 3'-triphosphate + H2O <=> Dihydroneopterin phosphate + Diphosphate (R04638, EC 3.6.1.67). Catalysed by dihydroneopterin triphosphate diphosphatase: SERRSCBI_13145.
6) Dihydroneopterin phosphate => 7,8-Dihydroneopterin. Reaction R04621.
* Alternative to steps 5-6: 7,8-Dihydroneopterin 3'-triphosphate => 7,8-Dihydroneopterin. 7,8-Dihydroneopterin 3'-triphosphate + 3 H2O <=> 7,8-Dihydroneopterin + 3 Orthophosphate (R04620, EC 3.1.3.1). Catalysed by alkaline phosphatase: SERRSCBI_07155, SERRSCBI_20465.
7) 7,8-Dihydroneopterin => 6-(Hydroxymethyl)-7,8-dihydropterin. 7,8-Dihydroneopterin <=> Glycolaldehyde + 6-(Hydroxymethyl)-7,8-dihydropterin (R03504, EC 4.1.2.25). Catalysed by 7,8-dihydroneopterin aldolase/epimerase/oxygenase: folB (SERRSCBI_20510).
8) 6-(Hydroxymethyl)-7,8-dihydropterin => 6-Hydroxymethyl-7,8-dihydropterin diphosphate. ATP + 6-(Hydroxymethyl)-7,8-dihydropterin <=> AMP + 6-Hydroxymethyl-7,8-dihydropterin diphosphate (R03503, EC 2.7.6.3). Catalysed by 2-amino-4-hydroxy-6-hydroxymethyldihydropteridine diphosphokinase: SERRSCBI_19920.
9) From the product of step 7: 6-(Hydroxymethyl)-7,8-dihydropterin => Dihydropteroate. 6-(Hydroxymethyl)-7,8-dihydropterin + 4-Aminobenzoate <=> Dihydropteroate + H2O (R03066, EC 2.5.1.15). Catalysed by dihydropteroate synthase: folP (SERRSCBI_01965).
10) From the product of step 8: 6-Hydroxymethyl-7,8-dihydropterin diphosphate => Dihydropteroate. 6-Hydroxymethyl-7,8-dihydropterin diphosphate + 4-Aminobenzoate <=> Diphosphate + Dihydropteroate (R03067, EC 2.5.1.15). Catalysed by dihydropteroate synthase: folP.
11) Dihydropteroate => Dihydrofolate. ATP + Dihydropteroate + L-Glutamate <=> ADP + Orthophosphate + Dihydrofolate (R02237, EC 6.3.2.12, 6.3.2.17). Catalysed by dihydrofolate synthase / folylpolyglutamate synthase: SERRSCBI_16725.
12) Dihydrofolate <=> Tetrahydrofolate. Tetrahydrofolate + NAD+ <=> Dihydrofolate + NADH + H+ (R00936, EC 1.5.1.3). Catalysed by dihydrofolate reductase: folA (SERRSCBI_03225). Alternatively: Tetrahydrofolate + NADP+ <=> Dihydrofolate + NADPH + H+ (R00939, EC 1.5.1.3). Catalysed by dihydrofolate reductase: folA.

Thiamine biosynthesis, prokaryotes, AIR (+ DXP/tyrosine) => TMP/TPP (module M00127, complete in this genome):
1) Sulfur-carrier protein => Adenylyl-[sulfur-carrier protein]. Sulfur-carrier protein + ATP <=> Adenylyl-[sulfur-carrier protein] + Diphosphate (R07459, EC 2.7.7.73). Catalysed by sulfur carrier protein ThiS adenylyltransferase: SERRSCBI_01300.
2) Adenylyl-[sulfur-carrier protein] => Thiocarboxy-[sulfur-carrier protein]. [Enzyme]-S-sulfanylcysteine + Adenylyl-[sulfur-carrier protein] + Reduced acceptor <=> AMP + Thiocarboxy-[sulfur-carrier protein] + [Enzyme]-cysteine + Acceptor (R07461, EC 2.8.1.4). Catalysed by tRNA uracil 4-sulfurtransferase: SERRSCBI_04730.
3) New starting compound: L-Tyrosine => Iminoglycine. L-Tyrosine + S-Adenosyl-L-methionine + Reduced acceptor <=> Iminoglycine + 4-Cresol + 5'-Deoxyadenosine + L-Methionine + Acceptor (R10246, EC 4.1.99.19). Catalysed by 2-iminoacetate synthase: thiH (SERRSCBI_01285).
4) 1-Deoxy-D-xylulose 5-phosphate + Iminoglycine + Thiocarboxy-[sulfur-carrier protein] => 2-[(2R,5Z)-2-Carboxy-4-methylthiazol-5(2H)-ylidene]ethyl phosphate. 1-Deoxy-D-xylulose 5-phosphate + Iminoglycine + Thiocarboxy-[sulfur-carrier protein] <=> 2-[(2R,5Z)-2-Carboxy-4-methylthiazol-5(2H)-ylidene]ethyl phosphate + Sulfur-carrier protein + 2 H2O (R10247, EC 2.8.1.10). Catalysed by thiazole synthase: thiG (SERRSCBI_01290).
5) 2-[(2R,5Z)-2-Carboxy-4-methylthiazol-5(2H)-ylidene]ethyl phosphate => 2-(2-Carboxy-4-methylthiazol-5-yl)ethyl phosphate. Reaction R09977.
6) New starting compound: Aminoimidazole ribotide => 4-Amino-2-methyl-5-(phosphooxymethyl)pyrimidine. Aminoimidazole ribotide + S-Adenosyl-L-methionine <=> 4-Amino-2-methyl-5-(phosphooxymethyl)pyrimidine + 5'-Deoxyadenosine + L-Methionine + Formate + CO (R03472, EC 4.1.99.17). Catalysed by phosphomethylpyrimidine synthase: SERRSCBI_01310.
7) 4-Amino-2-methyl-5-(phosphooxymethyl)pyrimidine => 4-Amino-5-hydroxymethyl-2-methylpyrimidine diphosphate. ATP + 4-Amino-2-methyl-5-(phosphooxymethyl)pyrimidine <=> ADP + 4-Amino-5-hydroxymethyl-2-methylpyrimidine diphosphate (R04509, EC 2.7.4.7). Catalysed by hydroxymethylpyrimidine/phosphomethylpyrimidine kinase: SERRSCBI_17910.
8) 4-Amino-5-hydroxymethyl-2-methylpyrimidine diphosphate + 2-(2-Carboxy-4-methylthiazol-5-yl)ethyl phosphate => Thiamin monophosphate. 4-Amino-5-hydroxymethyl-2-methylpyrimidine diphosphate + 2-(2-Carboxy-4-methylthiazol-5-yl)ethyl phosphate <=> Thiamin monophosphate + Diphosphate + CO2 (R10712, EC 2.5.1.3). Catalysed by thiamine-phosphate pyrophosphorylase: SERRSCBI_01305.
9) Thiamin monophosphate => Thiamin diphosphate. ATP + Thiamin monophosphate <=> ADP + Thiamin diphosphate (R00617, EC 2.7.4.16). Catalysed by thiamine-monophosphate kinase: SERRSCBI_04700.

NAD biosynthesis, aspartate => quinolinate => NAD (module M00115, complete in this genome):
1) L-Aspartate => Iminoaspartate. L-Aspartate + Oxygen <=> Iminoaspartate + Hydrogen peroxide (R00481, EC 1.4.3.16). Catalysed by L-aspartate oxidase: SERRSCBI_18390. Alternatively: L-Aspartate + NAD+ <=> Iminoaspartate + NADH + H+ (R07410, EC 1.4.1.21). Catalysed by aspartate dehydrogenase: SERRSCBI_19775. Alternatively: L-Aspartate + NADP+ <=> Iminoaspartate + NADPH + H+ (R07407, EC 1.4.1.21). Catalysed by aspartate dehydrogenase: SERRSCBI_19775.
2) Iminoaspartate => Quinolinate. Quinolinate + 2 H2O + Orthophosphate <=> Iminoaspartate + Glycerone phosphate (R04292, EC 2.5.1.72). Catalysed by quinolinate synthase: SERRSCBI_05900.
3) Quinolinate => Nicotinate D-ribonucleotide. Nicotinate D-ribonucleotide + Diphosphate + CO2 <=> Quinolinate + 5-Phospho-alpha-D-ribose 1-diphosphate (R03348, EC 2.4.2.19). Catalysed by nicotinate-nucleotide pyrophosphorylase (carboxylating): SERRSCBI_03525.
4) Nicotinate D-ribonucleotide => Deamino-NAD+. ATP + Nicotinate D-ribonucleotide <=> Diphosphate + Deamino-NAD+ (R03005, EC 2.7.7.18). Catalysed by nicotinate-nucleotide adenylyltransferase: nadD (SERRSCBI_05525).
5) Deamino-NAD+ => NAD+. ATP + Deamino-NAD+ + L-Glutamine + H2O <=> AMP + Diphosphate + NAD+ + L-Glutamate (R00257, EC 6.3.5.1). Catalysed by NAD+ synthase (glutamine-hydrolysing): SERRSCBI_18265.

Pyridoxal phosphate biosynthesis, erythrose-4P => pyridoxal-P (module M00124, complete in this genome):
1) D-Erythrose 4-phosphate <=> 4-Phospho-D-erythronate. D-Erythrose 4-phosphate + NAD+ + H2O <=> 4-Phospho-D-erythronate + NADH + H+ (R01825, EC 1.2.1.72). Catalysed by D-erythrose 4-phosphate dehydrogenase: SERRSCBI_19695.
2) 4-Phospho-D-erythronate <=> 2-Oxo-3-hydroxy-4-phosphobutanoate. 4-Phospho-D-erythronate + NAD+ <=> 2-Oxo-3-hydroxy-4-phosphobutanoate + NADH + H+ (R04210, EC 1.1.1.290). Catalysed by erythronate-4-phosphate dehydrogenase: SERRSCBI_16750.
3) 2-Oxo-3-hydroxy-4-phosphobutanoate <=> O-Phospho-4-hydroxy-L-threonine. O-Phospho-4-hydroxy-L-threonine + 2-Oxoglutarate <=> 2-Oxo-3-hydroxy-4-phosphobutanoate + L-Glutamate (R05085, EC 2.6.1.52). Catalysed by phosphoserine aminotransferase: SERRSCBI_08125.
4) O-Phospho-4-hydroxy-L-threonine => 2-Amino-3-oxo-4-phosphonooxybutyrate. O-Phospho-4-hydroxy-L-threonine + NAD+ <=> 2-Amino-3-oxo-4-phosphonooxybutyrate + NADH + H+ (R05681, EC 1.1.1.262). Catalysed by 4-hydroxythreonine-4-phosphate dehydrogenase: pdxA (SERRSCBI_03250).
5) 2-Amino-3-oxo-4-phosphonooxybutyrate => 3-Amino-2-oxopropyl phosphate. 2-Amino-3-oxo-4-phosphonooxybutyrate <=> 3-Amino-2-oxopropyl phosphate + CO2 (R07406, EC 1.1.1.262). Catalysed by 4-hydroxythreonine-4-phosphate dehydrogenase: pdxA.
6) 3-Amino-2-oxopropyl phosphate => Pyridoxine phosphate. 3-Amino-2-oxopropyl phosphate + 1-Deoxy-D-xylulose 5-phosphate <=> Pyridoxine phosphate + Orthophosphate + 2 H2O (R05838, EC 2.6.99.2). Catalysed by pyridoxine 5-phosphate synthase: SERRSCBI_18335.
7) Pyridoxine phosphate => Pyridoxal phosphate. Pyridoxine phosphate + Oxygen <=> Hydrogen peroxide + Pyridoxal phosphate (R00278, EC 1.4.3.5). Catalysed by pyridoxamine 5'-phosphate oxidase: SERRSCBI_10550.

De novo pyrimidine biosynthesis, glutamine (+ PRPP) => UMP (module M00051, complete in this genome):
1) L-Glutamine => Carbamoyl phosphate. 2 ATP + L-Glutamine + HCO3- + H2O <=> 2 ADP + Orthophosphate + L-Glutamate + Carbamoyl phosphate (R00575, EC 6.3.5.5). Catalysed by carbamoyl-phosphate synthase large subunit: carB (SERRSCBI_03195); carbamoyl-phosphate synthase small subunit: SERRSCBI_03190.
2) Carbamoyl phosphate => N-Carbamoyl-L-aspartate. Carbamoyl phosphate + L-Aspartate <=> Orthophosphate + N-Carbamoyl-L-aspartate (R01397, EC 2.1.3.2). Catalysed by aspartate carbamoyltransferase catalytic subunit: pyrB (SERRSCBI_02260); aspartate carbamoyltransferase regulatory subunit: SERRSCBI_02255.
3) N-Carbamoyl-L-aspartate => (S)-Dihydroorotate. (S)-Dihydroorotate + H2O <=> N-Carbamoyl-L-aspartate (R01993, EC 3.5.2.3). Catalysed by dihydroorotase: SERRSCBI_08915, SERRSCBI_20940.
4) (S)-Dihydroorotate => Orotate. (S)-Dihydroorotate + Quinone <=> Orotate + Hydroquinone (R01868, EC 1.3.5.2). Catalysed by dihydroorotate dehydrogenase: SERRSCBI_08295.
5) Orotate + 5-Phospho-alpha-D-ribose 1-diphosphate => Orotidine 5'-phosphate. Orotidine 5'-phosphate + Diphosphate <=> Orotate + 5-Phospho-alpha-D-ribose 1-diphosphate (R01870, EC 2.4.2.10). Catalysed by orotate phosphoribosyltransferase: pyrE (SERRSCBI_23160).
6) Orotidine 5'-phosphate => UMP. Orotidine 5'-phosphate <=> UMP + CO2 (R00965, EC 4.1.1.23). Catalysed by orotidine-5'-phosphate decarboxylase: SERRSCBI_12465.

Pyrimidine ribonucleotide biosynthesis, UMP => UDP/UTP,CDP/CTP (module M00052, complete in this genome):
1) UMP <=> UDP. ATP + UMP <=> ADP + UDP (R00158, EC 2.7.4.22). Catalysed by uridylate kinase: pyrH (SERRSCBI_18915).
2) UDP <=> UTP. ATP + UDP <=> ADP + UTP (R00156, EC 2.7.4.6). Catalysed by nucleoside-diphosphate kinase: ndk (SERRSCBI_18115).
3) UTP => CTP. ATP + UTP + Ammonia <=> ADP + Orthophosphate + CTP (R00571, EC 6.3.4.2). Catalysed by CTP synthase: pyrG (SERRSCBI_03605). Alternatively: ATP + UTP + L-Glutamine + H2O <=> ADP + Orthophosphate + CTP + L-Glutamate (R00573, EC 6.3.4.2). Catalysed by CTP synthase: pyrG.
4) CTP <=> CDP. ATP + CDP <=> ADP + CTP (R00570, EC 2.7.4.6). Catalysed by nucleoside-diphosphate kinase: ndk.

Pantothenate biosynthesis, valine/L-aspartate => pantothenate (module M00119, complete in this genome):
1) L-Valine <=> 3-Methyl-2-oxobutanoic acid. L-Valine + 2-Oxoglutarate <=> 3-Methyl-2-oxobutanoic acid + L-Glutamate (R01214, EC 2.6.1.42). Catalysed by branched-chain amino acid aminotransferase: SERRSCBI_22725.
2) 3-Methyl-2-oxobutanoic acid => 2-Dehydropantoate. 5,10-Methylenetetrahydrofolate + 3-Methyl-2-oxobutanoic acid + H2O <=> Tetrahydrofolate + 2-Dehydropantoate (R01226, EC 2.1.2.11). Catalysed by 3-methyl-2-oxobutanoate hydroxymethyltransferase: SERRSCBI_19935.
3) 2-Dehydropantoate => (R)-Pantoate. (R)-Pantoate + NADP+ <=> 2-Dehydropantoate + NADPH + H+ (R02472, EC 1.1.1.169). Catalysed by 2-dehydropantoate 2-reductase: SERRSCBI_04740.
4) New starting compound: L-Aspartate => beta-Alanine. L-Aspartate <=> beta-Alanine + CO2 (R00489, EC 4.1.1.11). Catalysed by aspartate 1-decarboxylase: SERRSCBI_19945.
5) (R)-Pantoate + beta-Alanine => Pantothenate. ATP + (R)-Pantoate + beta-Alanine <=> AMP + Diphosphate + Pantothenate (R02473, EC 6.3.2.1). Catalysed by pantoate--beta-alanine ligase: panC (SERRSCBI_19940).

Coenzyme A biosynthesis, pantothenate => CoA (module M00120, complete in this genome):
1) Pantothenate => D-4'-Phosphopantothenate. ATP + Pantothenate <=> ADP + D-4'-Phosphopantothenate (R03018, EC 2.7.1.33). Catalysed by type I pantothenate kinase: SERRSCBI_01210.
2) D-4'-Phosphopantothenate => (R)-4'-Phosphopantothenoyl-L-cysteine. CTP + D-4'-Phosphopantothenate + L-Cysteine <=> CMP + Diphosphate + (R)-4'-Phosphopantothenoyl-L-cysteine (R04231, EC 6.3.2.5). Catalysed by phosphopantothenoylcysteine decarboxylase / phosphopantothenate---cysteine ligase: SERRSCBI_23145.
3) (R)-4'-Phosphopantothenoyl-L-cysteine => Pantetheine 4'-phosphate. (R)-4'-Phosphopantothenoyl-L-cysteine <=> Pantetheine 4'-phosphate + CO2 (R03269, EC 4.1.1.36). Catalysed by phosphopantothenoylcysteine decarboxylase / phosphopantothenate---cysteine ligase: SERRSCBI_23145.
4) Pantetheine 4'-phosphate => Dephospho-CoA. ATP + Pantetheine 4'-phosphate <=> Diphosphate + Dephospho-CoA (R03035, EC 2.7.7.3). Catalysed by pantetheine-phosphate adenylyltransferase: coaD (SERRSCBI_23120).
5) Dephospho-CoA => CoA. ATP + Dephospho-CoA <=> ADP + CoA (R00130, EC 2.7.1.24). Catalysed by dephospho-CoA kinase: coaE (SERRSCBI_03500).

Biotin biosynthesis, pimeloyl-ACP/CoA => biotin (module M00123, complete in this genome):
1) Pimeloyl-[acyl-carrier protein] => 8-Amino-7-oxononanoate. Pimeloyl-[acyl-carrier protein] + L-Alanine <=> 8-Amino-7-oxononanoate + Acyl-carrier protein + CO2 (R10124, EC 2.3.1.47). Catalysed by 8-amino-7-oxononanoate synthase: SERRSCBI_06045, SERRSCBI_15835.
2) New starting compound: Pimeloyl-CoA => 8-Amino-7-oxononanoate. Pimeloyl-CoA + L-Alanine <=> 8-Amino-7-oxononanoate + CoA + CO2 (R03210, EC 2.3.1.47). Catalysed by 8-amino-7-oxononanoate synthase: SERRSCBI_06045, SERRSCBI_15835.
3) 8-Amino-7-oxononanoate => 7,8-Diaminononanoate. S-Adenosyl-L-methionine + 8-Amino-7-oxononanoate <=> S-Adenosyl-4-methylthio-2-oxobutanoate + 7,8-Diaminononanoate (R03231, EC 2.6.1.62). Catalysed by adenosylmethionine---8-amino-7-oxononanoate aminotransferase: SERRSCBI_06035.
4) 7,8-Diaminononanoate => Dethiobiotin. ATP + 7,8-Diaminononanoate + CO2 <=> ADP + Orthophosphate + Dethiobiotin (R03182, EC 6.3.3.3). Catalysed by dethiobiotin synthetase: bioD (SERRSCBI_06055), SERRSCBI_10825.
5) Dethiobiotin => Biotin. Dethiobiotin + Sulfur donor + 2 S-Adenosyl-L-methionine + 2 e- + 2 H+ <=> Biotin + 2 L-Methionine + 2 5'-Deoxyadenosine (R01078, EC 2.8.1.6). Catalysed by biotin synthase: SERRSCBI_06040.

Molybdenum cofactor biosynthesis, GTP => molybdenum cofactor (module M00880, complete in this genome):
1) GTP => (8S)-3',8-Cyclo-7,8-dihydroguanosine 5'-triphosphate. GTP + S-Adenosyl-L-methionine + Reduced acceptor <=> (8S)-3',8-Cyclo-7,8-dihydroguanosine 5'-triphosphate + 5'-Deoxyadenosine + L-Methionine + Acceptor (R09394, EC 4.1.99.22). Catalysed by GTP 3',8-cyclase: moaA (SERRSCBI_06080).
2) (8S)-3',8-Cyclo-7,8-dihydroguanosine 5'-triphosphate => Precursor Z. (8S)-3',8-Cyclo-7,8-dihydroguanosine 5'-triphosphate + H2O <=> Precursor Z + Diphosphate (R11372, EC 4.6.1.17). Catalysed by cyclic pyranopterin monophosphate synthase: moaC (SERRSCBI_06090).
3) Precursor Z => Molybdopterin. Precursor Z + 2 Thiocarboxy-[sulfur-carrier protein] <=> Molybdopterin + 2 Sulfur-carrier protein (R09395, EC 2.8.1.12). Catalysed by molybdopterin synthase catalytic subunit: moaE (SERRSCBI_06100).
4) Molybdopterin => Adenylated molybdopterin. ATP + Molybdopterin <=> Diphosphate + Adenylated molybdopterin (R09726, EC 2.7.7.75). Catalysed by molybdopterin adenylyltransferase: SERRSCBI_06085; molybdopterin adenylyltransferase: mogA (SERRSCBI_03090).
5) Adenylated molybdopterin => Molybdoenzyme molybdenum cofactor. Adenylated molybdopterin + Molybdate <=> Molybdoenzyme molybdenum cofactor + AMP + H2O (R09735, EC 2.10.1.1). Catalysed by molybdopterin molybdotransferase: SERRSCBI_07230.

Adenine ribonucleotide biosynthesis, IMP => ADP,ATP (module M00049, complete in this genome):
1) IMP => N6-(1,2-Dicarboxyethyl)-AMP. GTP + IMP + L-Aspartate <=> GDP + Orthophosphate + N6-(1,2-Dicarboxyethyl)-AMP (R01135, EC 6.3.4.4). Catalysed by adenylosuccinate synthase: SERRSCBI_01720.
2) N6-(1,2-Dicarboxyethyl)-AMP => AMP. N6-(1,2-Dicarboxyethyl)-AMP <=> Fumarate + AMP (R01083, EC 4.3.2.2). Catalysed by adenylosuccinate lyase: SERRSCBI_09600.
3) AMP => ADP. ATP + AMP <=> 2 ADP (R00127, EC 2.7.4.3). Catalysed by adenylate kinase: adk (SERRSCBI_05100).
